Toluene degradation in Flavobacterium columnare (strain ATCC 49512 / CIP 103533 / TG 44/87)
Subsystem of Path2Models BMID000000141360, a genome-scale metabolic model of Flavobacterium columnare (strain ATCC 49512 / CIP 103533 / TG 44/87). It holds 1 reaction and 1 gene.
The model assigns no subsystems; reactions are grouped by the KEGG pathway of their KEGG reaction, so a group may be only a fragment of its pathway. Arrows are two-way because the pipeline did not curate directions.

1. R05599 (MNXR16220_i), EC 4.2.1.-
   H2O + (E)-2-benzylidenesuccinyl-CoA(5-) <-> 2-carboxymethyl-3-hydroxyphenylpropionyl-CoA  (intracellular)
   Genes: MetaCyc_GHZN_2722_MONOMER
   KEGG R05599